iJL197 (jclachance/iJL208): genome-scale metabolic model of an organism or community that the file does not name
File iJL208_2018_11_19_15:22:07.json in the GitHub repository jclachance/iJL208.

The model has 359 reactions, 350 metabolites and 203 genes. Metabolites by compartment: cytosol 264, extracellular space 86.

Subsystems (reactions, genes):
- Extracellular exchange: 83, 0
- Transport: 64, 42
- Nucleotide Salvage Pathway: 62, 32
- tRNA Charging: 21, 25
- Cofactor and Prosthetic Group Biosynthesis: 19, 17
- Amino acid salvage: 17, 7
- Membrane Lipid Metabolism: 14, 12
- Inorganic Ion Transport and Metabolism: 14, 10
- Glycolysis/Gluconeogenesis: 12, 15
- Alternate Carbon Metabolism: 11, 13
- Reactions with no subsystem: 6, 5
- Glycerophospholipid Metabolism: 5, 4
- Folate Metabolism: 5, 3
- Cell Enveloppe Biosynthesis: 5, 4
- Pentose Phosphate Pathway: 5, 5
- Intracellular demand: 4, 0
- Oxydoreduction balance: 4, 3
- Pyruvate Metabolism: 3, 3
- Biomass and maintenance functions: 2, 0
- Energy Metabolism: 1, 8
- Sulfur Metabolism: 1, 1
- Anaplerotic Reactions: 1, 1

Biomass reaction Biomass objective function: 0.0004 10-Formyltetrahydrofolate [cytosol] + 0.0141109 1,2-Diacyl-sn-glycerol [cytosol] + 0.001 5-Formyltetrahydrofolate [cytosol] + 0.3199 Capsular polysaccharide M. florum [extracellular space] + 0.342076 L-Alanyl-tRNA(Ala) [cytosol] + 2.228e-12 S-Adenosyl-L-methionine [cytosol] + 0.0815901 L-Arginyl-tRNA(Arg) [cytosol] + 0.001 L-ascorbate-6-phosphate [cytosol] + 0.339866 L-Asparaginyl-tRNA(Asn) [cytosol] + 0.205108 L-Aspartyl-tRNA(Asp) [cytosol] + 0.160537 ATP [cytosol] + 0.0032 Calcium [cytosol] + 0.004737 Chloride [cytosol] + 0.001 Cardiolipin [cytosol] + 0.000576 Coenzyme A [cytosol] + 0.003158 Co2+ [cytosol] + 0.000120796 N-acylsphingosine/Ceramide [cytosol] + 0.117192 CTP [cytosol] + 0.0394483 L-Cysteinyl-tRNA(Cys) [cytosol] + 0.0626996 dATP [cytosol] + 0.0246069 dCTP [cytosol] + 0.0224071 dGTP [cytosol] + 0.0641777 dTTP [cytosol] + Flavin adenine dinucleotide oxidized [cytosol] + 0.0034 Fe3+ [cytosol] + 2.228e-12 N-Formylmethionyl-tRNA [cytosol] + 0.118348 L-Glutaminyl-tRNA(Gln) [cytosol] + 0.26136 L-Glutamyl-tRNA(Glu) [cytosol] + 0.414111 Glycyl-tRNA(Gly) [cytosol] + 0.150266 GTP [cytosol] + 0.0453561 L-Histidyl-tRNA(His) [cytosol] + 0.520291 L-Isoleucyl-tRNA(Ile) [cytosol] + 0.7063 potassium [cytosol] + 0.451932 L-Leucyl-tRNA(Leu) [cytosol] + 0.001 lipoate (protein bound) [cytosol] + 4.15326e-05 LysoPhosphatidylinositol 3,4,5-triphosphate [cytosol] + 0.399367 L-Lysine-tRNA (Lys) [cytosol] + 0.100479 L-Methionyl-tRNA (Met) [cytosol] + 0.1017 magnesium [cytosol] + 0.000223 5,10-Methylenetetrahydrofolate [cytosol] + 0.003158 Mn2+ [cytosol] + 0.003158 Molybdate [cytosol] + 0.001 Sodium [cytosol] + 0.0009 Nicotinamide adenine dinucleotide [cytosol] + 0.0162 Nicotinamide adenine dinucleotide phosphate [cytosol] + 0.003158 Nickel [cytosol] + 0.001 Ornithine [cytosol] + 5.09027e-05 1,2-dioctadecanoyl-sn-glycerol 3-phosphate/Phosphatidic acid [cytosol] + 0.000302875 Phosphatidylinositol 3,4,5-triphosphate [cytosol] + 6.97993e-05 1-Phosphatidyl-D-myo-inositol [cytosol] + 0.001 Pantetheine 4'-phosphate [cytosol] + 0.00395416 Phosphatidylcholine [cytosol] + 0.00172846 Phosphatidylglycerol [cytosol] + 0.230462 L-Phenylalanyl-tRNA(Phe) [cytosol] + 0.124751 L-Prolyl-tRNA(Pro) [cytosol] + 0.035 Putrescine [cytosol] + 0.000223 Riboflavin [cytosol] + 0.001 Sulfur [cytosol] + 0.376359 L-Seryl-tRNA(Ser) [cytosol] + 0.00686844 Sphingomyelin betaine [cytosol] + 0.007 Spermidine [cytosol] + 0.000223 5,6,7,8-Tetrahydrofolate [cytosol] + 0.000223 Thiamine diphosphate [cytosol] + 0.25926 L-Threonyl-tRNA(Thr) [cytosol] + 0.0393932 L-Tryptophanyl-tRNA(Trp) [cytosol] + 0.138592 L-Tyrosyl-tRNA(Tyr) [cytosol] + 0.135523 UTP [cytosol] + 0.305255 L-Valyl-tRNA(Val) [cytosol] + 0.003158 Zinc [cytosol] => 0.118348 L-Glutamyl-tRNA(Gln) [cytosol] + 0.342076 tRNA(Ala) [cytosol] + 0.0815901 tRNA(Arg) [cytosol] + 0.339866 tRNA(Asn) [cytosol] + 0.205108 tRNA(Asp) [cytosol] + 0.0394483 tRNA(Cys) [cytosol] + 0.26136 tRNA (Glu) [cytosol] + 0.414111 tRNA(Gly) [cytosol] + 0.0453561 tRNA(His) [cytosol] + 0.520291 tRNA(Ile) [cytosol] + 0.451932 tRNA(Leu) [cytosol] + 0.399367 tRNA(Lys) [cytosol] + 0.100479 tRNA(Met) [cytosol] + 0.230462 tRNA(Phe) [cytosol] + 0.124751 tRNA(Pro) [cytosol] + 0.376359 tRNA(Ser) [cytosol] + 0.25926 tRNA(Thr) [cytosol] + 0.0393932 tRNA(Trp) [cytosol] + 0.138592 tRNA(Tyr) [cytosol] + 0.305255 tRNA(Val) [cytosol]